One subsystem of Marinobacter-adhaerens-HP15-M9 (27410/course-materials), a genome-scale metabolic model of Marinobacter adhaerens HP15: 11 reactions and 9 genes.
The model file names no subsystems; reactions are grouped by the subsystem or pathway that their identifiers have in BiGG, VMH, KEGG or MetaCyc, so a group may be only a fragment of its pathway.

- D-Glucose 6-phosphate + NADP+ ⇌ 6-phospho-D-glucono-1,5-lactone + H+ + NADPH in the cytosol. Glucose 6-phosphate dehydrogenase (EC 1.1.1.49), encoded by zwf [WP_014577518_1].
- 6-phospho-D-glucono-1,5-lactone + H2O → 6-Phospho-D-gluconate + H+ in the cytosol. 6-phosphogluconolactonase (EC 3.1.1.31), encoded by pgl [WP_014577517_1].
- 6-Phospho-D-gluconate → 2-Dehydro-3-deoxy-D-gluconate 6-phosphate + H2O in the cytosol. 6-phosphogluconate dehydratase (EC 4.2.1.12), encoded by edd [WP_041645299_1].
- 2-Dehydro-3-deoxy-D-gluconate 6-phosphate → Glyceraldehyde 3-phosphate + Pyruvate in the cytosol. 2-dehydro-3-deoxy-phosphogluconate aldolase (EC 4.1.2.55), encoded by KQ249_RS15005 [WP_014577516_1].
- Glyceraldehyde 3-phosphate + Sedoheptulose 7-phosphate ⇌ D-Erythrose 4-phosphate + D-Fructose 6-phosphate in the cytosol. Transaldolase (EC 2.2.1.2), encoded by tal [WP_014577562_1].
- D-Erythrose 4-phosphate + D-Xylulose 5-phosphate ⇌ D-Fructose 6-phosphate + Glyceraldehyde 3-phosphate in the cytosol. Transketolase (EC 2.2.1.1), encoded by tkt [WP_014578165_1].
- Alpha-D-Ribose 5-phosphate + D-Xylulose 5-phosphate ⇌ Glyceraldehyde 3-phosphate + Sedoheptulose 7-phosphate in the cytosol. Transketolase (EC 2.2.1.1), encoded by tkt [WP_014578165_1].
- D-Glucose 6-phosphate ⇌ Beta D glucose 6 phosphate in the cytosol. Glucose 6 phosphate isomerase (EC 5.3.1.9), encoded by pgi [WP_014575914_1].
- NADP+ + Beta D glucose 6 phosphate → 6-phospho-D-glucono-1,5-lactone + H+ + NADPH in the cytosol. Beta-D-Glucose-6-phosphate NADP+ 1-oxoreductase (EC 1.1.1.49), encoded by zwf [WP_014577518_1].
- Alpha-D-Ribose 5-phosphate ⇌ D-Ribulose 5-phosphate in the cytosol. Ribose-5-phosphate isomerase (EC 5.3.1.6), encoded by rpiA [WP_041645653_1].
- D-Ribulose 5-phosphate ⇌ D-Xylulose 5-phosphate in the cytosol. Ribulose 5-phosphate 3-epimerase (EC 5.1.3.1), encoded by rpe [WP_008173385_1].

Subsystem: Pentose phosphate pathway